PWY1ZNC-1 in an organism or community that the file does not name
Subsystem of output_orthofinder_from_LF82 (PaulineGHG/aucomana), a genome-scale metabolic model of an organism or community that the file does not name. It holds 3 reactions and 4 genes.

1. Sulfate adenylyltransferase
   H+ + ATP + sulfate ⇌ adenosine 5'-phosphosulfate + diphosphate  (cytosol)
   Genes: (ECIAI1_2854) or (ECIAI1_2853)

2. adenylyl-sulfate kinase
   adenosine 5'-phosphosulfate + ATP → H+ + 3'-phosphoadenylyl-sulfate + ADP  (cytosol)
   Genes: ECIAI1_2852

3. Phosphoadenosine phosphosulfate reductase
   3'-phosphoadenylyl-sulfate + a reduced thioredoxin → adenosine 3',5'-bisphosphate + an oxidized thioredoxin + sulfite + 2 H+  (cytosol)
   Genes: ECIAI1_2866

Genes: ECIAI1_2866, ECIAI1_2852, ECIAI1_2854, ECIAI1_2853